One subsystem of kegg_model (ArnaudBelcour/kegg2bipartitegraph), a genome-scale metabolic model of an organism or community that the file does not name: 3 reactions and 6 genes.

reaction | equation | compartment | EC | gene rule | PMID
UTP:alpha-D-glucose-1-phosphate uridylyltransferase | UTP + D-Glucose 1-phosphate -> Diphosphate + UDP-glucose | cytosol | - | K00963 or K12447 or K22920 or K28660 | -
UDP-6-sulfo-6-deoxyglucose sulfohydrolase | UDP-glucose + Sulfite -> UDP-6-sulfoquinovose + H2O | cytosol | - | K06118 | -
UDP-sulfoquinovose:diacylglycerol alpha-D-sulfoquinovosyltransferase | UDP-6-sulfoquinovose + 1,2-Diacyl-sn-glycerol -> Sulfoquinovosyldiacylglycerol + UDP | cytosol | - | K06119 | -

Genes: K06119, K00963, K12447, K22920, K28660, K06118

Subsystem: Sulfoquinovosyldiacylglycerol (SQDG) biosynthesis, glucose-1P => SQDG